Gut microbiome atlas model msp_0779: Cyanoamino acid metabolism
Organism: [Clostridium] sp. CAG:417 (metagenomic species pangenome msp_0779)
3 reactions.
The model file names no subsystems; reactions are grouped by the subsystem or pathway that their identifiers have in BiGG, VMH, KEGG or MetaCyc, so a group may be only a fragment of its pathway.

1. gamma-Amino-gamma-cyanobutanoate aminohydrolase, EC 3.5.5.1
   NH3 + L-Glutamate → 2 H2O + H+ + 4-Amino-4-cyanobutanoic acid  (cytosol)

2. alpha-Aminopropiononitrile aminohydrolase, EC 3.5.5.1
   NH3 + Alanine → 2 H2O + H+ + alpha-Aminopropiononitrile  (cytosol)

3. nitrilase, EC 3.5.5.1
   NH3 + L-Alanine → 2 H2O + H+ + alpha-Aminopropiononitrile  (cytosol)